One subsystem of EMBL GEMs Corynebacterium tuscaniense DNF00037, a genome-scale metabolic model of Corynebacterium tuscaniense DNF00037: 11 reactions and 10 genes.
The model file names no subsystems; reactions are grouped by the subsystem or pathway that their identifiers have in BiGG, VMH, KEGG or MetaCyc, so a group may be only a fragment of its pathway.

reaction | equation | compartment | EC | gene rule | PMID
Homoserine O trans acetylase | Acetyl-CoA + L-Homoserine <=> CoA + O Acetyl L homoserine | cytosol | 2.3.1.31 | WP_034664968.1 | -
Metb1 | L-Cysteine + O Acetyl L homoserine => Acetate + L-Cystathionine + H+ | cytosol | 2.5.1.48 | - | -
Cystathionine b-lyase | L-Cystathionine + H2O => L-Homocysteine + Ammonium + Pyruvate | cytosol | 4.4.1.8 | WP_034664964.1 or WP_034665624.1 | -
Adenosylhomocysteinase | S-Adenosyl-L-homocysteine + H2O <=> Adenosine + L-Homocysteine | cytosol | 3.3.1.1 | WP_034664456.1 | -
Homocysteine S-methyltransferase | S-Adenosyl-L-methionine + L-Homocysteine => S-Adenosyl-L-homocysteine + H+ + L-Methionine | cytosol | 2.1.1.10 | WP_084576751.1 | -
Methionine adenosyltransferase | ATP + H2O + L-Methionine => S-Adenosyl-L-methionine + Phosphate + Diphosphate | cytosol | 2.5.1.6 | WP_034663558.1 | -
Methionine oxidation (spontaneous) | Hydrogen peroxide + L-Methionine => H2O + L-Methionine Sulfoxide | cytosol | - | none (spontaneous) | -
L-methionine-S-oxide reductase | L-Methionine Sulfoxide + Reduced thioredoxin => H2O + L-Methionine + Oxidized thioredoxin | cytosol | 1.8.4.14 | (WP_034663814.1 and WP_034665152.1) or (WP_034663896.1 and WP_034665152.1) | -
Methionine oxidation 2 (spontaneous) | Hydrogen peroxide + L-Methionine => H2O + L-methionine-R-sulfoxide | cytosol | - | none (spontaneous) | -
L-methionine-R-sulfoxide reductase | L-methionine-R-sulfoxide + Reduced thioredoxin => H2O + L-Methionine + Oxidized thioredoxin | cytosol | 1.8.4.14 | WP_034661399.1 | -
METS | 5-Methyltetrahydrofolate + L-Homocysteine => L-Methionine + 5,6,7,8-Tetrahydrofolate | cytosol | 2.1.1.13 | - | -

Subsystem: Methionine Metabolism